glycolysis II (from fructose 6-phosphate) in an organism or community that the file does not name
Subsystem of Rectum.out.p_ctg.gfa.seq.fa.len.circular.fa.143 (ParkinsonLab/ChickenGIT_modeling), a genome-scale metabolic model of an organism or community that the file does not name. It holds 34 reactions and 8 genes.

1. 2-phospho-D-glycerate hydro-lyase (phosphoenolpyruvate-forming) (rxn00459_c0), EC 4.2.1.11
   2-Phospho-D-glycerate <-> H2O + Phosphoenolpyruvate  (cytosol)
   Genes: Rectum_out_p_ctg_gfa_seq_fa_len_circular_409495_410760

2. ATP:pyruvate 2-O-phosphotransferase (rxn00148_c0), EC 2.7.1.40
   H+ + ADP + Phosphoenolpyruvate -> ATP + Pyruvate  (cytosol)
   Genes: Rectum_out_p_ctg_gfa_seq_fa_len_circular_540333_541694

3. GTP:pyruvate 2-O-phosphotransferase (rxn00304_c0), EC 2.7.1.40
   H+ + Phosphoenolpyruvate + GDP -> Pyruvate + GTP  (cytosol)
   Genes: Rectum_out_p_ctg_gfa_seq_fa_len_circular_540333_541694

4. CTP:pyruvate 2-O-phosphotransferase (rxn00411_c0), EC 2.7.1.40
   H+ + Phosphoenolpyruvate + CDP -> Pyruvate + CTP  (cytosol)
   Genes: Rectum_out_p_ctg_gfa_seq_fa_len_circular_540333_541694

5. CTP:D-fructose-6-phosphate 1-phosphotransferase (rxn00554_c0), EC 2.7.1.11
   CTP + D-fructose-6-phosphate -> H+ + CDP + D-fructose-1,6-bisphosphate  (cytosol)
   Genes: Rectum_out_p_ctg_gfa_seq_fa_len_circular_670211_671344

6. D-fructose-1,6-bisphosphate D-glyceraldehyde-3-phosphate-lyase (glycerone-phosphate-forming) (rxn00786_c0), EC 4.1.2.13, 4.1.2.7
   D-fructose-1,6-bisphosphate <-> Glycerone-phosphate + Glyceraldehyde3-phosphate  (cytosol)
   Genes: Rectum_out_p_ctg_gfa_seq_fa_len_circular_699755_700681

7. D-glyceraldehyde-3-phosphate aldose-ketose-isomerase (rxn00747_c0), EC 5.3.1.1
   Glyceraldehyde3-phosphate <-> Glycerone-phosphate  (cytosol)
   Genes: Rectum_out_p_ctg_gfa_seq_fa_len_circular_406268_407008

8. Sedoheptulose 1,7-bisphosphate D-glyceraldehyde-3-phosphate-lyase (rxn01334_c0), EC 4.1.2.13, 4.1.2.7
   Sedoheptulose 1,7-bisphosphate <-> Glycerone-phosphate + D-Erythrose4-phosphate  (cytosol)
   Genes: Rectum_out_p_ctg_gfa_seq_fa_len_circular_699755_700681

9. D-Fructose 1-phosphate D-glyceraldehyde-3-phosphate-lyase (rxn01870_c0), EC 4.1.2.13, 4.1.2.7
   D-fructose-1-phosphate <-> Glycerone-phosphate + D-Glyceraldehyde  (cytosol)
   Genes: Rectum_out_p_ctg_gfa_seq_fa_len_circular_699755_700681

10. beta-D-fructose-1,6-bisphosphate D-glyceraldehyde-3-phosphate-lyase (glycerone-phosphate-forming) (rxn15116_c0), EC 4.1.2.13, 4.1.2.7
   1,6-di-O-phosphonato-beta-D-fructofuranose <-> Glycerone-phosphate + Glyceraldehyde3-phosphate  (cytosol)
   Genes: Rectum_out_p_ctg_gfa_seq_fa_len_circular_699755_700681

11. D-Glyceraldehyde-3-phosphate:NAD+ oxidoreductase(phosphorylating) (rxn00781_c0), EC 1.2.1.12
   Phosphate + NAD + Glyceraldehyde3-phosphate <-> H+ + NADH + 1,3-Bisphospho-D-glycerate  (cytosol)
   Genes: Rectum_out_p_ctg_gfa_seq_fa_len_circular_403624_404616

12. ATP:3-phospho-D-glycerate 1-phosphotransferase (rxn01100_c0), EC 2.7.2.3
   ATP + 3-Phosphoglycerate <-> ADP + 1,3-Bisphospho-D-glycerate  (cytosol)
   Genes: Rectum_out_p_ctg_gfa_seq_fa_len_circular_404810_406045

13. CTP:Sedoheptulose 7-phosphate 1-phosphotransferase (rxn01346_c0), EC 2.7.1.11
   CTP + Sedoheptulose7-phosphate -> H+ + CDP + Sedoheptulose 1,7-bisphosphate  (cytosol)
   Genes: Rectum_out_p_ctg_gfa_seq_fa_len_circular_670211_671344

14. CTP:D-Tagatose 6-phosphate 1-phosphotransferase (rxn02315_c0), EC 2.7.1.11
   CTP + D-Tagatose 6-phosphate -> H+ + CDP + D-Tagatose 1,6-biphosphate  (cytosol)
   Genes: Rectum_out_p_ctg_gfa_seq_fa_len_circular_670211_671344

15. CTP:D-fructose-6-phosphate 1-phosphotransferase (rxn15063_c0), EC 2.7.1.11
   CTP + 6-O-phosphonato-beta-D-fructofuranose -> H+ + CDP + 1,6-di-O-phosphonato-beta-D-fructofuranose  (cytosol)
   Genes: Rectum_out_p_ctg_gfa_seq_fa_len_circular_670211_671344

16. UTP:pyruvate 2-O-phosphotransferase (rxn00460_c0), EC 2.7.1.40
   H+ + UDP + Phosphoenolpyruvate -> Pyruvate + UTP  (cytosol)
   Genes: Rectum_out_p_ctg_gfa_seq_fa_len_circular_540333_541694

17. UTP:D-fructose-6-phosphate 1-phosphotransferase (rxn00556_c0), EC 2.7.1.11
   UTP + D-fructose-6-phosphate -> H+ + UDP + D-fructose-1,6-bisphosphate  (cytosol)
   Genes: Rectum_out_p_ctg_gfa_seq_fa_len_circular_670211_671344

18. UTP:Sedoheptulose 7-phosphate 1-phosphotransferase (rxn01347_c0), EC 2.7.1.11
   UTP + Sedoheptulose7-phosphate -> H+ + UDP + Sedoheptulose 1,7-bisphosphate  (cytosol)
   Genes: Rectum_out_p_ctg_gfa_seq_fa_len_circular_670211_671344

19. UTP:D-Tagatose 6-phosphate 1-phosphotransferase (rxn02316_c0), EC 2.7.1.11
   UTP + D-Tagatose 6-phosphate -> H+ + UDP + D-Tagatose 1,6-biphosphate  (cytosol)
   Genes: Rectum_out_p_ctg_gfa_seq_fa_len_circular_670211_671344

20. UTP:D-fructose-6-phosphate 1-phosphotransferase (rxn15065_c0), EC 2.7.1.11
   UTP + 6-O-phosphonato-beta-D-fructofuranose -> H+ + UDP + 1,6-di-O-phosphonato-beta-D-fructofuranose  (cytosol)
   Genes: Rectum_out_p_ctg_gfa_seq_fa_len_circular_670211_671344

21. ITP:pyruvate 2-O-phosphotransferase (rxn00517_c0), EC 2.7.1.40
   H+ + Phosphoenolpyruvate + IDP -> Pyruvate + ITP  (cytosol)
   Genes: Rectum_out_p_ctg_gfa_seq_fa_len_circular_540333_541694

22. ITP:D-fructose-6-phosphate 1-phosphotransferase (rxn00557_c0), EC 2.7.1.11
   ITP + D-fructose-6-phosphate -> H+ + IDP + D-fructose-1,6-bisphosphate  (cytosol)
   Genes: Rectum_out_p_ctg_gfa_seq_fa_len_circular_670211_671344

23. ITP:Sedoheptulose 7-phosphate 1-phosphotransferase (rxn01348_c0), EC 2.7.1.11
   ITP + Sedoheptulose7-phosphate -> H+ + IDP + Sedoheptulose 1,7-bisphosphate  (cytosol)
   Genes: Rectum_out_p_ctg_gfa_seq_fa_len_circular_670211_671344

24. ITP:D-Tagatose 6-phosphate 1-phosphotransferase (rxn02317_c0), EC 2.7.1.11
   ITP + D-Tagatose 6-phosphate -> H+ + IDP + D-Tagatose 1,6-biphosphate  (cytosol)
   Genes: Rectum_out_p_ctg_gfa_seq_fa_len_circular_670211_671344

25. ITP:D-fructose-6-phosphate 1-phosphotransferase (rxn15066_c0), EC 2.7.1.11
   ITP + 6-O-phosphonato-beta-D-fructofuranose -> H+ + IDP + 1,6-di-O-phosphonato-beta-D-fructofuranose  (cytosol)
   Genes: Rectum_out_p_ctg_gfa_seq_fa_len_circular_670211_671344

26. dATP:pyruvate 2-O-phosphotransferase (rxn00840_c0), EC 2.7.1.40
   H+ + Phosphoenolpyruvate + dADP -> Pyruvate + dATP  (cytosol)
   Genes: Rectum_out_p_ctg_gfa_seq_fa_len_circular_540333_541694

27. dGTP:pyruvate 2-O-phosphotransferase (rxn01354_c0), EC 2.7.1.40
   H+ + Phosphoenolpyruvate + dGDP -> Pyruvate + dGTP  (cytosol)
   Genes: Rectum_out_p_ctg_gfa_seq_fa_len_circular_540333_541694

28. NTP:pyruvate O2-phosphotransferase (rxn01667_c0), EC 2.7.1.40
   H+ + Phosphoenolpyruvate + NDP -> Pyruvate + NTP  (cytosol)
   Genes: Rectum_out_p_ctg_gfa_seq_fa_len_circular_540333_541694

29. ATP:D-fructose-6-phosphate 1-phosphotransferase (rxn00545_c0), EC 2.7.1.11
   ATP + D-fructose-6-phosphate -> H+ + ADP + D-fructose-1,6-bisphosphate  (cytosol)
   Genes: Rectum_out_p_ctg_gfa_seq_fa_len_circular_670211_671344

30. 2-Phospho-D-glycerate 2,3-phosphomutase (rxn01106_c0), EC 5.4.2.12
   2-Phospho-D-glycerate <-> 3-Phosphoglycerate  (cytosol)
   Genes: Rectum_out_p_ctg_gfa_seq_fa_len_circular_407094_408599

31. ATP:Sedoheptulose 7-phosphate 1-phosphotransferase (rxn01343_c0), EC 2.7.1.11
   ATP + Sedoheptulose7-phosphate -> H+ + ADP + Sedoheptulose 1,7-bisphosphate  (cytosol)
   Genes: Rectum_out_p_ctg_gfa_seq_fa_len_circular_670211_671344

32. ATP:D-tagatose-6-phosphate 1-phosphotransferase (rxn02314_c0), EC 2.7.1.11
   ATP + D-Tagatose 6-phosphate -> H+ + ADP + D-Tagatose 1,6-biphosphate  (cytosol)
   Genes: Rectum_out_p_ctg_gfa_seq_fa_len_circular_670211_671344

33. 3-Phospho-D-erythronate hydro-lyase (rxn02936_c0), EC 4.2.1.11
   3-Phospho-D-erythronate <-> H2O + Phosphoenol-4-deoxy-3-tetrulosonate  (cytosol)
   Genes: Rectum_out_p_ctg_gfa_seq_fa_len_circular_409495_410760

34. ATP:D-fructose-6-phosphate 1-phosphotransferase (rxn15493_c0), EC 2.7.1.11
   ATP + 6-O-phosphonato-beta-D-fructofuranose -> H+ + ADP + 1,6-di-O-phosphonato-beta-D-fructofuranose  (cytosol)
   Genes: Rectum_out_p_ctg_gfa_seq_fa_len_circular_670211_671344